One subsystem of bin1.mdl (vicru93/Community-scale-metabolic-modelling-in-AD), a genome-scale metabolic model of an organism or community that the file does not name: 4 reactions and 8 genes.
The model file names no subsystems; reactions are grouped by the subsystem or pathway that their identifiers have in BiGG, VMH, KEGG or MetaCyc, so a group may be only a fragment of its pathway.

1. glycerol:NAD+ 2-oxidoreductase, EC 1.1.1.6
   NADH + H+ + Glycerone => NAD + Glycerol  (cytosol)

2. ATP:glycerol 3-phosphotransferase, EC 2.7.1.30
   ATP + Glycerol => ADP + H+ + Glycerol-3-phosphate  (cytosol)
   Genes: Desemzia_incerta.CDS.1386 and Desemzia_incerta.CDS.2002 and Desemzia_incerta.CDS.2002_mRNA and Desemzia_incerta.CDS.1386_mRNA

3. Glycerol:NAD+ oxidoreductase, EC 1.1.1.1, 1.1.1.-, 1.1.1.72, 1.1.1.21
   NAD + Glycerol <=> NADH + H+ + D-Glyceraldehyde  (cytosol)
   Genes: Desemzia_incerta.CDS.2179 and Desemzia_incerta.CDS.1168

4. D-Glyceraldehyde:NAD+ oxidoreductase, EC 1.2.1.3
   H2O + NAD + D-Glyceraldehyde => NADH + 2 H+ + Glycerate  (cytosol)
   Genes: Desemzia_incerta.CDS.812_mRNA and Desemzia_incerta.CDS.812

Genes: Desemzia_incerta.CDS.1386, Desemzia_incerta.CDS.2002, Desemzia_incerta.CDS.2002_mRNA, Desemzia_incerta.CDS.1386_mRNA, Desemzia_incerta.CDS.2179, Desemzia_incerta.CDS.1168, Desemzia_incerta.CDS.812_mRNA, Desemzia_incerta.CDS.812

Subsystem: Glycerolipid metabolism